One subsystem of 480.345 (emmamglass/PATHGENN), a genome-scale metabolic model of Moraxella catarrhalis: 12 reactions and 13 genes.
The model file names no subsystems; reactions are grouped by the subsystem or pathway that their identifiers have in BiGG, VMH, KEGG or MetaCyc, so a group may be only a fragment of its pathway.
Gene identifiers with a prefix, such as llm:llmg_2331, appear to be sequence matches in KEGG and can belong to other species.

reaction | equation | compartment | EC | gene rule | PMID
Glutathione Reductase (Nadph) | Oxidized glutathione + NADPH + H+ ⇌ NADP + 2 GSH | cytosol | 1.6.4.2, 1.8.1.7 | llm:llmg_2331 or mcat:MC25239_00288 | -
Glutathione:L-Amino-Acid 5-Glutamyltransferase | L-Amino acid + GSH ⇌ (5-L-Glutamyl)-L-amino acid + Cys-Gly | cytosol | 2.3.2.2 | nmw:NMAA_0824 or nme:NMB1057 or ngk:NGK_0941 | -
L-cysteinylglycine dipeptidase | Cys-Gly + H2O ⇌ Glycine + L-Cysteine | cytosol | 3.4.11.1, 3.4.11.2, 3.4.11.23 | mcs:DR90_1699 or mcs:DR90_154 or mct:MCR_1376 | -
Glutathione Synthase | gamma-Glutamylcysteine + ATP + Glycine → GSH + ADP + Phosphate + H+ | cytosol | 6.3.2.3 | mct:MCR_0279 | -
Glutathione Gamma-Glutamylaminopeptidase | H2O + GSH ⇌ L-Glutamate + Cys-Gly | cytosol | 2.3.2.2, 3.4.19.13 | nmw:NMAA_0824 or nme:NMB1057 or ngk:NGK_0941 | -
(5-Glutamyl)-peptide:amino-acid 5-glutamyltransferase | R-S-Glutathione + H2O ⇌ R-S-Cysteinylglycine + L-Glutamate | cytosol | 2.3.2.2 | nmw:NMAA_0824 or nme:NMB1057 or ngk:NGK_0941 | -
Gamma-Glutamylcysteine Synthetase | ATP + L-Glutamate + L-Cysteine → ADP + Phosphate + H+ + gamma-Glutamylcysteine | cytosol | 6.3.2.2 | mct:MCR_0036 | -
Cytosol Aminopeptidase | R-S-Cysteinylglycine + H2O ⇌ R-S-Alanine + Glycine | cytosol | 3.4.11.1, 3.4.11.2, 3.4.11.23 | mcs:DR90_1699 or mcs:DR90_154 or mct:MCR_1376 | -
gamma-L-Glutamyl-L-cysteinyl-glycine:spermidine ligase (ADP-forming) | ATP + GSH + Spermidine → Glutathionylspermidine + ADP + Phosphate + H+ | cytosol | 6.3.1.8, 6.3.1.9 | phau:PH4a_10915 | -
gamma-L-Glutamyl-L-cysteinyl-glycine:spermidine amidase | H2O + Glutathionylspermidine ⇌ GSH + Spermidine | cytosol | 3.5.1.-, 3.5.1.78 | phau:PH4a_10915 | -
S-adenosylmethioninamine:cadaverine 3-aminopropyltransferase | Cadaverine + S-Adenosylmethioninamine ⇌ Aminopropylcadaverine + H+ + 5-Methylthioadenosine | cytosol | 2.5.1.16 | ppun:PP4_30960 | -
Isocitrate Dehydrogenase (Nadp+) | NADP + Isocitrate → NADPH + CO2 + 2-Oxoglutarate | cytosol | 1.1.1.42 | mcat:MC25239_00350 | -

Genes: mct:MCR_0279, llm:llmg_2331, mcat:MC25239_00288, mcs:DR90_1699, mcs:DR90_154, mct:MCR_1376, ppun:PP4_30960, nmw:NMAA_0824, nme:NMB1057, ngk:NGK_0941, phau:PH4a_10915, mct:MCR_0036, mcat:MC25239_00350

Subsystem: Glutathione metabolism